Pathway: Metabolic pathways - Klebsiella pneumoniae 32192 (part 7 of 11)
KEGG pathway kpne01100
Organism: Klebsiella pneumoniae 32192 (Prokaryotes > Bacteria > Enterobacteria > Klebsiella)
The steps and any description are KEGG's general ones. This genome's genes are matched to them by orthology.

Further reactions:
  D-Erythrose 4-phosphate + Glycerone phosphate <=> Sedoheptulose 1,7-bisphosphate. Sedoheptulose 1,7-bisphosphate <=> Glycerone phosphate + D-Erythrose 4-phosphate (R01829, EC 4.1.2.13). Catalysed by fructose-bisphosphate aldolase, class II: KU54_004320, KU54_021030, KU54_026540; fructose-bisphosphate aldolase, class I: KU54_008350.
  trans-Anhydromevalonate 5-phosphate <=> Isopentenyl phosphate. trans-Anhydromevalonate 5-phosphate <=> Isopentenyl phosphate + CO2 (R12895, EC 4.1.1.126). Catalysed by flavin prenyltransferase: KU54_005595, KU54_007555.
  2-Phosphoglycolate <=> Glycolate. 2-Phosphoglycolate + H2O <=> Glycolate + Orthophosphate (R01334, EC 3.1.3.18). Catalysed by phosphoglycolate phosphatase: KU54_001850.
  Glyoxylate + L-Glutamate <=> 2-Oxoglutarate + Glycine. Glycine + 2-Oxoglutarate <=> Glyoxylate + L-Glutamate (R00372, EC 2.6.1.-). Catalysed by 2-aminoadipate transaminase: KU54_003705.
  Glyoxylate <=> Glycine. L-Alanine + Glyoxylate <=> Pyruvate + Glycine (R00369, EC 2.6.1.-). Catalysed by 2-aminoadipate transaminase: KU54_003705.
  Hydroxypyruvate <=> D-Glycerate. D-Glycerate + NADP+ <=> Hydroxypyruvate + NADPH + H+ (R01392, EC 1.1.1.79, 1.1.1.81). Catalysed by glyoxylate/hydroxypyruvate/2-ketogluconate reductase: KU54_001005; glyoxylate/hydroxypyruvate reductase: KU54_006230, ghrA.
  Uridine <=> alpha-D-Ribose 1-phosphate. Uridine + Orthophosphate <=> Uracil + alpha-D-Ribose 1-phosphate (R01876, EC 2.4.2.2, 2.4.2.3). Catalysed by uridine phosphorylase: KU54_026100; purine/pyrimidine-nucleoside phosphorylase: KU54_021100.
  D-Ribulose 1-phosphate <=> Glycerone phosphate. D-Ribulose 1-phosphate <=> Glycerone phosphate + Glycolaldehyde (R12696, EC 4.1.2.17). Catalysed by L-fuculose-phosphate aldolase: KU54_005305.
  Xylitol <=> D-Xylulose. Xylitol + NAD+ <=> D-Xylulose + NADH + H+ (R01896, EC 1.1.1.14). Catalysed by L-iditol 2-dehydrogenase: KU54_015740.
  D-Xylulose <=> D-Xylulose 5-phosphate. ATP + D-Xylulose <=> ADP + D-Xylulose 5-phosphate (R01639, EC 2.7.1.17). Catalysed by xylulokinase: KU54_000935, KU54_008385.
  Coproporphyrin III <=> Fe-coproporphyrin III. Fe-coproporphyrin III + 2 H+ <=> Coproporphyrin III + Fe2+ (R11329, EC 4.99.1.9). Catalysed by protoporphyrin/coproporphyrin ferrochelatase: KU54_020470.
  L-Leucine <=> 4-Methyl-2-oxopentanoate. L-Leucine + 2-Oxoglutarate <=> 4-Methyl-2-oxopentanoate + L-Glutamate (R01090, EC 2.6.1.42). Catalysed by branched-chain amino acid aminotransferase: KU54_025795.
  D-Fructose 6-phosphate <=> D-Mannose 6-phosphate. D-Mannose 6-phosphate <=> D-Fructose 6-phosphate (R00772, EC 5.3.1.8). Catalysed by mannose-6-phosphate isomerase: KU54_014105.
  Oxaloacetate <=> L-Aspartate. L-Aspartate + 2-Oxoglutarate <=> Oxaloacetate + L-Glutamate (R00355, EC 2.6.1.1). Catalysed by aspartate aminotransferase: KU54_017210.
  Pyruvate <=> L-Alanine. L-Alanine + 2-Oxoglutarate <=> Pyruvate + L-Glutamate (R00258, EC 2.6.1.2). Catalysed by alanine-synthesizing transaminase: KU54_007665.
  N-Acetyl-L-citrulline <=> L-Citrulline. N-Acetyl-L-citrulline + H2O <=> Acetate + L-Citrulline (R09107, EC 3.5.1.16). Catalysed by acetylornithine deacetylase: KU54_026280.
  Anthraniloyl-CoA <=> 2-Methylquinolin-4-ol. Anthraniloyl-CoA + 2 Malonyl-CoA <=> 2-Methylquinolin-4-ol + 3 CO2 + 3 CoA (R12049, EC 2.3.1.-). Catalysed by acyl carrier protein: KU54_016300.
  Indoleglycerol phosphate <=> Indole. Indoleglycerol phosphate <=> Indole + D-Glyceraldehyde 3-phosphate (R02340, EC 4.2.1.20). Catalysed by tryptophan synthase alpha chain: KU54_015400; tryptophan synthase beta chain: KU54_015395.
  Acetate <=> Acetyl-CoA. ATP + Acetate + CoA <=> AMP + Diphosphate + Acetyl-CoA (R00235, EC 6.2.1.1). Catalysed by acetyl-CoA synthetase: KU54_024990.
  CO2 <=> Formate. CO2 + Hydrogen <=> Formate (R12754, EC 1.17.98.5). Catalysed by formate dehydrogenase (hydrogenase) / hydrogen-dependent carbon dioxide reductase: KU54_010980, KU54_024965, KU54_024970.
  5,10-Methylenetetrahydrofolate <=> 5-Methyltetrahydrofolate. 5-Methyltetrahydrofolate + NAD+ <=> 5,10-Methylenetetrahydrofolate + NADH + H+ (R07168, EC 1.5.1.54). Catalysed by methylenetetrahydrofolate reductase (NADH): metF (KU54_026315).
  Thiamin monophosphate <=> Thiamine. Thiamin monophosphate + H2O <=> Thiamine + Orthophosphate (R02135, EC 3.1.3.1, 3.1.3.100). Catalysed by alkaline phosphatase: KU54_021140; ribosome biogenesis GTPase / thiamine phosphate phosphatase: KU54_024520.
  3-Ureidopropionate <=> beta-Alanine. 3-Ureidopropionate + H2O <=> beta-Alanine + CO2 + Ammonia (R00905, EC 3.5.1.6). Catalysed by beta-ureidopropionase / N-carbamoyl-L-amino-acid hydrolase: KU54_017180.
  (R)-3-Ureidoisobutyrate <=> (R)-3-Amino-2-methylpropanoate. (R)-3-Ureidoisobutyrate + H2O <=> (R)-3-Amino-2-methylpropanoate + CO2 + Ammonia (R04666, EC 3.5.1.6). Catalysed by beta-ureidopropionase / N-carbamoyl-L-amino-acid hydrolase: KU54_017180.
  L-Threonine <=> 2-Oxobutanoate. L-Threonine <=> 2-Oxobutanoate + Ammonia (R00996, EC 4.3.1.19). Catalysed by threonine dehydratase: KU54_009870, KU54_025805.
  7,8-Dihydroneopterin 3'-triphosphate <=> 6-Pyruvoyltetrahydropterin. 7,8-Dihydroneopterin 3'-triphosphate <=> 6-Pyruvoyltetrahydropterin + Triphosphate (R04286, EC 4.2.3.12). Catalysed by 6-pyruvoyltetrahydropterin/6-carboxytetrahydropterin synthase: KU54_005480.
  Ammonia <=> L-Glutamine. ATP + L-Glutamate + Ammonia <=> ADP + Orthophosphate + L-Glutamine (R00253, EC 6.3.1.2). Catalysed by glutamine synthetase: glnA (KU54_026640).
  (2R)-3-Sulfolactate <=> 3-Sulfopyruvate. (2R)-3-Sulfolactate + NAD+ <=> 3-Sulfopyruvate + NADH + H+ (R07136, EC 1.1.1.37). Catalysed by malate dehydrogenase: KU54_002535.
  L-Aspartate 4-semialdehyde <=> L-2,4-Diaminobutanoate. L-Glutamate + L-Aspartate 4-semialdehyde <=> 2-Oxoglutarate + L-2,4-Diaminobutanoate (R06977, EC 2.6.1.76). Catalysed by diaminobutyrate-2-oxoglutarate transaminase: KU54_012465.
  3-Oxopropanoate <=> Acetyl-CoA. 3-Oxopropanoate + CoA + NAD+ <=> Acetyl-CoA + CO2 + NADH + H+ (R00705, EC 1.2.1.18, 1.2.1.27). Catalysed by malonate-semialdehyde dehydrogenase (acetylating) / methylmalonate-semialdehyde dehydrogenase: KU54_023915.
  3-Oxopropanoate <=> Acetyl-CoA. 3-Oxopropanoate + CoA + NADP+ <=> Acetyl-CoA + CO2 + NADPH + H+ (R00706, EC 1.2.1.18). Catalysed by malonate-semialdehyde dehydrogenase (acetylating) / methylmalonate-semialdehyde dehydrogenase: KU54_023915.
  O-Phospho-L-homoserine <=> L-Threonine. O-Phospho-L-homoserine + H2O <=> L-Threonine + Orthophosphate (R01466, EC 4.2.3.1). Catalysed by threonine synthase: KU54_022915.
  Reduced FMN <=> FMN. Reduced FMN + NAD+ <=> FMN + NADH + H+ (R05705, EC 1.5.1.36, 1.5.1.41). Catalysed by flavin reductase (NADH): hpaC (KU54_023375); NAD(P)H-flavin reductase: fre (KU54_026160).
  Acetoacetate <=> (R)-3-Hydroxybutanoate. (R)-3-Hydroxybutanoate + NAD+ <=> Acetoacetate + NADH + H+ (R01361, EC 1.1.1.30). Catalysed by 3-hydroxybutyrate dehydrogenase: KU54_011155.
  1-Dephospho-KDO2-lipid A <=> 1-PEtN-KDO2-lipid A. Phosphatidylethanolamine + 1-Dephospho-KDO2-lipid A <=> Diacylglycerol + 1-PEtN-KDO2-lipid A (R12202, EC 2.7.8.43). Catalysed by lipid A ethanolaminephosphotransferase: KU54_018225.
  L-Serine <=> Pyruvate. L-Serine <=> Pyruvate + Ammonia (R00220, EC 4.3.1.17, 4.3.1.19). Catalysed by L-serine dehydratase: KU54_005375, KU54_009675; threonine dehydratase: KU54_009870, KU54_025805.
  8-Amino-7-(carboxyamino)nonanoate <=> Dethiobiotin. 8-Amino-7-(carboxyamino)nonanoate + ATP <=> Dethiobiotin + ADP + Orthophosphate (R12934, EC 6.3.3.3). Catalysed by dethiobiotin synthetase: KU54_013780, bioD.
  Decaprenol phosphate + UDP-N-acetyl-D-glucosamine <=> GlcNAc-pyrophosphoryldecaprenol. UDP-N-acetyl-D-glucosamine + Decaprenol phosphate <=> UMP + GlcNAc-pyrophosphoryldecaprenol (R12075, EC 2.7.8.35). Catalysed by UDP-GlcNAc:undecaprenyl-phosphate/decaprenyl-phosphate GlcNAc-1-phosphate transferase: KU54_025870.
  1D-myo-Inositol 3-phosphate <=> myo-Inositol. 1D-myo-Inositol 3-phosphate + H2O <=> myo-Inositol + Orthophosphate (R01187, EC 3.1.3.25). Catalysed by myo-inositol-1(or 4)-monophosphatase: KU54_006715, KU54_019130, KU54_025120.
  6-Phospho-D-gluconate <=> 2-Dehydro-3-deoxy-6-phospho-D-gluconate. 6-Phospho-D-gluconate <=> 2-Dehydro-3-deoxy-6-phospho-D-gluconate + H2O (R02036, EC 4.2.1.12). Catalysed by phosphogluconate dehydratase: KU54_009475.
  (S)-Malate <=> Pyruvate + CO2. (S)-Malate + NADP+ <=> Pyruvate + CO2 + NADPH + H+ (R00216, EC 1.1.1.40). Catalysed by malate dehydrogenase (oxaloacetate-decarboxylating)(NADP+): KU54_007045.
  sn-Glycerol 3-phosphate <=> 1-Acyl-sn-glycerol 3-phosphate. sn-Glycerol 3-phosphate + Acyl-CoA <=> 1-Acyl-sn-glycerol 3-phosphate + CoA (R00851, EC 2.3.1.15). Catalysed by glycerol-3-phosphate O-acyltransferase: KU54_025265.
  1-Acyl-sn-glycerol 3-phosphate <=> Phosphatidate. Phosphatidate + CoA <=> 1-Acyl-sn-glycerol 3-phosphate + Acyl-CoA (R02241, EC 2.3.1.51). Catalysed by 1-acyl-sn-glycerol-3-phosphate acyltransferase: KU54_003600.
  (S)-1-Pyrroline-5-carboxylate <=> L-Proline. L-Proline + NAD+ <=> (S)-1-Pyrroline-5-carboxylate + NADH + H+ (R01248, EC 1.5.1.2). Catalysed by pyrroline-5-carboxylate reductase: KU54_021130.
  3-(Methylthio)propanoate <=> 3-(Methylthio)propanoyl-CoA. ATP + 3-(Methylthio)propanoate + CoA <=> AMP + Diphosphate + 3-(Methylthio)propanoyl-CoA (R10820, EC 6.2.1.44). Catalysed by 3-(methylthio)propionyl---CoA ligase: KU54_016150.
  1,6-Anhydro-N-acetyl-beta-muramate <=> N-Acetylmuramic acid 6-phosphate. ATP + 1,6-Anhydro-N-acetyl-beta-muramate + H2O <=> ADP + N-Acetylmuramic acid 6-phosphate (R12755, EC 2.7.1.170). Catalysed by anhydro-N-acetylmuramic acid kinase: anmK (KU54_011550).
  Prephenate <=> L-Arogenate. Oxaloacetate + L-Arogenate <=> L-Aspartate + Prephenate (R01731, EC 2.6.1.57). Catalysed by aromatic-amino-acid transaminase: KU54_014485, KU54_025195.
  alpha-D-Glucose 6-phosphate <=> D-Glucose 1-phosphate. D-Glucose 1-phosphate <=> alpha-D-Glucose 6-phosphate (R00959, EC 5.4.2.2). Catalysed by phosphoglucomutase: KU54_018705.
  Pectin <=> Pectate. Pectin + n H2O <=> n Methanol + Pectate (R02362, EC 3.1.1.11). Catalysed by pectinesterase: KU54_018315.
  L-Ornithine <=> D-Ornithine (R00672, EC 5.1.1.10). Catalysed by amino-acid racemase: KU54_004845.
  L-Arogenate <=> L-Phenylalanine. L-Arogenate <=> L-Phenylalanine + H2O + CO2 (R00691, EC 4.2.1.51, 4.2.1.91). Catalysed by cyclohexadienyl dehydratase: KU54_006215; chorismate mutase / prephenate dehydratase: pheA.
  N-Acetyl-D-glucosamine <=> N-Acetyl-D-glucosamine 6-phosphate. ATP + N-Acetyl-D-glucosamine <=> ADP + N-Acetyl-D-glucosamine 6-phosphate (R01201, EC 2.7.1.59). Catalysed by N-acetylglucosamine kinase: KU54_016165.
  L-Ornithine <=> Putrescine. L-Ornithine <=> Putrescine + CO2 (R00670, EC 4.1.1.17). Catalysed by ornithine decarboxylase: KU54_004085.
  Nitrate <=> Nitrite. Nitrate + Hydroquinone <=> Nitrite + Quinone + H2O (R09497, EC 1.7.5.1). Catalysed by nitrate reductase / nitrite oxidoreductase, alpha subunit: narZ; nitrate reductase / nitrite oxidoreductase, beta subunit: narH; nitrate reductase gamma subunit: narI.
  UDP-glucuronate <=> UDP-D-galacturonate (R01385, EC 5.1.3.6). Catalysed by UDP-glucuronate 4-epimerase: KU54_008645.
  UDP-alpha-D-galactose <=> UDP-alpha-D-galactofuranose (R00505, EC 5.4.99.9). Catalysed by UDP-galactopyranose mutase: KU54_008665.
  Hexadecanoic acid <=> Palmitoyl-CoA. ATP + Hexadecanoic acid + CoA <=> AMP + Palmitoyl-CoA + Diphosphate (R01280, EC 6.2.1.3). Catalysed by long-chain-fatty-acid---CoA ligase: KU54_009715.
  Ubiquinone + NADH + H+ => Ubiquinol + NAD+. Ubiquinone + NADH + H+ + 4 H+ <=> Ubiquinol + NAD+ + 4 H+ (R11945, EC 7.1.1.2). Catalysed by NADH-quinone oxidoreductase subunit A: KU54_007680; NADH-quinone oxidoreductase subunit B: KU54_007685; NADH-quinone oxidoreductase subunit E: KU54_007695; NADH-quinone oxidoreductase subunit F: KU54_007700; NADH-quinone oxidoreductase subunit G: KU54_007705; NADH-quinone oxidoreductase subunit H: KU54_007710; NADH-quinone oxidoreductase subunit I: KU54_007715; NADH-quinone oxidoreductase subunit J: KU54_007720; NADH-quinone oxidoreductase subunit K: KU54_007725; NADH-quinone oxidoreductase subunit L: KU54_007730; NADH-quinone oxidoreductase subunit M: KU54_007735; NADH-quinone oxidoreductase subunit N: KU54_007740; NADH-quinone oxidoreductase subunit C/D: KU54_007690.
  D-Ribose 5-phosphate <=> 5-Phospho-alpha-D-ribose 1-diphosphate. ATP + D-Ribose 5-phosphate <=> AMP + 5-Phospho-alpha-D-ribose 1-diphosphate (R01049, EC 2.7.6.1). Catalysed by ribose-phosphate pyrophosphokinase: KU54_010170.
  2-Oxoadipate <=> Glutaryl-CoA. 2-Oxoadipate + CoA + NAD+ <=> Glutaryl-CoA + CO2 + NADH + H+ (R01933, EC 1.2.1.-). Catalysed by dihydrolipoyl dehydrogenase: KU54_021495, KU54_022290; 2-oxoglutarate dehydrogenase E2 component (dihydrolipoamide succinyltransferase): KU54_018580.
  3-Dehydroshikimate <=> 3,4-Dihydroxybenzoate. 3-Dehydroshikimate <=> 3,4-Dihydroxybenzoate + H2O (R01627, EC 4.2.1.118). Catalysed by 3-dehydroshikimate dehydratase: KU54_010775.
  Malonyl-[acyl-carrier protein] + Hexadecanoyl-[acp] <=> 3-Oxostearoyl-[acp]. Hexadecanoyl-[acp] + Malonyl-[acyl-carrier protein] <=> 3-Oxostearoyl-[acp] + Acyl-carrier protein + CO2 (R07762, EC 2.3.1.179, 2.3.1.41). Catalysed by 3-oxoacyl-[acyl-carrier-protein] synthase I: KU54_007495; 3-oxoacyl-[acyl-carrier-protein] synthase II: KU54_012630, KU54_016295.
  3-Oxostearoyl-[acp] <=> (3R)-3-Hydroxyoctadecanoyl-[acyl-carrier protein]. 3-Oxostearoyl-[acp] + NADPH + H+ <=> (3R)-3-Hydroxyoctadecanoyl-[acyl-carrier protein] + NADP+ (R07763, EC 1.1.1.100). Catalysed by 3-oxoacyl-[acyl-carrier protein] reductase: KU54_013075, fabG, KU54_019180, KU54_021520.
  (3R)-3-Hydroxyoctadecanoyl-[acyl-carrier protein] <=> (2E)-Octadecenoyl-[acp]. (3R)-3-Hydroxyoctadecanoyl-[acyl-carrier protein] <=> (2E)-Octadecenoyl-[acp] + H2O (R07764, EC 2.3.1.-, 4.2.1.-). Catalysed by 3-hydroxyacyl-[acyl-carrier-protein] dehydratase: KU54_021880.
  (2E)-Octadecenoyl-[acp] <=> Octadecanoyl-[acyl-carrier protein]. (2E)-Octadecenoyl-[acp] + NADH + H+ <=> Octadecanoyl-[acyl-carrier protein] + NAD+ (R07765, EC 1.3.1.9). Catalysed by enoyl-[acyl-carrier protein] reductase I: KU54_015230.
  Octanoic acid <=> [Lipoyl-carrier protein E2]-N6-octanoyl-L-lysine. ATP + Octanoic acid + Lipoyl-carrier protein E2 <=> [Lipoyl-carrier protein E2]-N6-octanoyl-L-lysine + AMP + Diphosphate (R12429, EC 6.3.1.20). Catalysed by lipoate---protein ligase: lplA (KU54_023015).
  Retinol <=> Retinal. Retinol + NAD+ <=> Retinal + NADH + H+ (R02124, EC 1.1.1.1). Catalysed by alcohol dehydrogenase: KU54_026485; S-(hydroxymethyl)glutathione dehydrogenase / alcohol dehydrogenase: KU54_011680; alcohol dehydrogenase, propanol-preferring: adhP (KU54_012195).
  CoA <=> Acyl-carrier protein. CoA + Apo-[acyl-carrier protein] <=> Adenosine 3',5'-bisphosphate + Acyl-carrier protein (R01625, EC 2.7.8.7). Catalysed by holo-[acyl-carrier protein] synthase: acpS (KU54_006595); enterobactin synthetase component D / holo-[acyl-carrier protein] synthase: KU54_019275.
  Acyl-carrier protein <=> Pantetheine 4'-phosphate. Acyl-carrier protein + H2O <=> Pantetheine 4'-phosphate + Apo-[acyl-carrier protein] (R01623, EC 3.1.4.14). Catalysed by acyl carrier protein phosphodiesterase: KU54_020995.
  Pantetheine 4'-phosphate <=> Dephospho-CoA. Dephospho-CoA + H2O <=> Pantetheine 4'-phosphate + AMP (R03036, EC 3.6.1.9). Catalysed by nucleoside triphosphate diphosphatase: mazG (KU54_005450).
  Acetoacetyl-CoA <=> Acetoacetate. Succinyl-CoA + Acetoacetate <=> Succinate + Acetoacetyl-CoA (R00410, EC 2.8.3.5). Catalysed by 3-oxoacid CoA-transferase subunit A: KU54_011180; 3-oxoacid CoA-transferase subunit B: KU54_011175.
  Acetoacetyl-CoA <=> (S)-3-Hydroxybutanoyl-CoA. (S)-3-Hydroxybutanoyl-CoA + NADP+ <=> Acetoacetyl-CoA + NADPH + H+ (R01976, EC 1.1.1.157). Catalysed by 3-hydroxybutyryl-CoA dehydrogenase: KU54_011165, KU54_014310.
  (S)-3-Hydroxybutanoyl-CoA <=> (R)-3-Hydroxybutanoyl-CoA (R03276, EC 5.1.2.3). Catalysed by 3-hydroxyacyl-CoA dehydrogenase / enoyl-CoA hydratase / 3-hydroxybutyryl-CoA epimerase: fadJ; 3-hydroxyacyl-CoA dehydrogenase / enoyl-CoA hydratase / 3-hydroxybutyryl-CoA epimerase / enoyl-CoA isomerase: fadB.
  3-Oxopropanoate <=> beta-Alanine. beta-Alanine + 2-Oxoglutarate <=> 3-Oxopropanoate + L-Glutamate (R00908, EC 2.6.1.19, 2.6.1.55). Catalysed by 4-aminobutyrate aminotransferase: KU54_001485; 4-aminobutyrate aminotransferase / (S)-3-amino-2-methylpropionate transaminase / 5-aminovalerate transaminase: KU54_021565; taurine---2-oxoglutarate transaminase: KU54_019410.
  Propanoyl-CoA <=> Propanoyl phosphate. Propanoyl-CoA + Orthophosphate <=> Propanoyl phosphate + CoA (R00921, EC 2.3.1.222, 2.3.1.8). Catalysed by phosphate acetyltransferase: KU54_007630; phosphate propanoyltransferase: KU54_005065.
  Propanoyl-CoA <=> 2-Methylacetoacetyl-CoA. Propanoyl-CoA + Acetyl-CoA <=> CoA + 2-Methylacetoacetyl-CoA (R00927, EC 2.3.1.16). Catalysed by acetyl-CoA acyltransferase: fadI, fadA.
  2,5-Dichloro-4-oxohex-2-enedioate <=> 2,5-Dichloro-carboxymethylenebut-2-en-4-olide. 2,5-Dichloro-carboxymethylenebut-2-en-4-olide + H2O <=> 2,5-Dichloro-4-oxohex-2-enedioate (R06835, EC 3.1.1.45). Catalysed by carboxymethylenebutenolidase: KU54_003675, KU54_026095.
  Fumarate <=> L-Aspartate. L-Aspartate <=> Fumarate + Ammonia (R00490, EC 4.3.1.1). Catalysed by aspartate ammonia-lyase: aspA (KU54_024690).
  L-Glutamate <=> L-Glutamine. L-Glutamine + H2O <=> L-Glutamate + Ammonia (R00256, EC 3.5.1.2, 6.3.5.5). Catalysed by glutaminase: KU54_013395; carbamoyl-phosphate synthase large subunit: carB; carbamoyl-phosphate synthase small subunit: KU54_022720.
  2-Oxoglutaramate <=> 2-Oxoglutarate. 2-Oxoglutaramate + H2O <=> 2-Oxoglutarate + Ammonia (R00269, EC 3.5.1.3). Catalysed by omega-amidase: KU54_021675.
  L-Glutamate <=> D-Glutamate (R00260, EC 5.1.1.3). Catalysed by glutamate racemase: KU54_026230.
  2-Oxoglutarate <=> L-Glutamate. 2 L-Glutamate + NADP+ <=> L-Glutamine + 2-Oxoglutarate + NADPH + H+ (R00114, EC 1.4.1.13). Catalysed by glutamate synthase (NADPH) large chain: gltB; glutamate synthase (NADPH) small chain: KU54_002585.
  L-Glutamate <=> (S)-1-Pyrroline-5-carboxylate. (S)-1-Pyrroline-5-carboxylate + NAD+ + 2 H2O <=> L-Glutamate + NADH + H+ (R00707, EC 1.2.1.88). Catalysed by RHH-type transcriptional regulator, proline utilization regulon repressor / proline dehydrogenase / delta 1-pyrroline-5-carboxylate dehydrogenase: putA.
  2-Oxoglutarate <=> L-Glutamate. L-Glutamate + NAD+ + H2O <=> 2-Oxoglutarate + Ammonia + NADH + H+ (R00243, EC 1.4.1.3). Catalysed by glutamate dehydrogenase (NAD(P)+): KU54_014230.
  2-Hydroxy-3-oxopropanoate <=> 2-Dehydro-3-deoxy-D-glucarate. 2-Hydroxy-3-oxopropanoate + Pyruvate <=> 2-Dehydro-3-deoxy-D-glucarate (R03277, EC 4.1.2.20). Catalysed by 2-dehydro-3-deoxyglucarate aldolase: KU54_003045.
  Glyoxylate <=> Glycolate. Glycolate + NADP+ <=> Glyoxylate + NADPH + H+ (R00465, EC 1.1.1.79). Catalysed by glyoxylate/hydroxypyruvate/2-ketogluconate reductase: KU54_001005; glyoxylate/hydroxypyruvate reductase: KU54_006230, ghrA.
  (4R)-4-Hydroxy-2-oxoglutarate <=> L-erythro-4-Hydroxyglutamate. L-erythro-4-Hydroxyglutamate + 2-Oxoglutarate <=> (4R)-4-Hydroxy-2-oxoglutarate + L-Glutamate (R05052, EC 2.6.1.1). Catalysed by aspartate aminotransferase: KU54_017210.
  L-erythro-4-Hydroxyglutamate <=> L-1-Pyrroline-3-hydroxy-5-carboxylate. L-1-Pyrroline-3-hydroxy-5-carboxylate + NAD+ + 2 H2O <=> L-erythro-4-Hydroxyglutamate + NADH + H+ (R04444, EC 1.2.1.88). Catalysed by RHH-type transcriptional regulator, proline utilization regulon repressor / proline dehydrogenase / delta 1-pyrroline-5-carboxylate dehydrogenase: putA.
  L-erythro-4-Hydroxyglutamate <=> L-1-Pyrroline-3-hydroxy-5-carboxylate. L-1-Pyrroline-3-hydroxy-5-carboxylate + NADP+ + 2 H2O <=> L-erythro-4-Hydroxyglutamate + NADPH + H+ (R04445, EC 1.2.1.88). Catalysed by RHH-type transcriptional regulator, proline utilization regulon repressor / proline dehydrogenase / delta 1-pyrroline-5-carboxylate dehydrogenase: putA.
  L-erythro-4-Hydroxyglutamate <=> L-4-Hydroxyglutamate semialdehyde. L-erythro-4-Hydroxyglutamate + NADH + H+ <=> L-4-Hydroxyglutamate semialdehyde + NAD+ + H2O (R05051, EC 1.2.1.88). Catalysed by RHH-type transcriptional regulator, proline utilization regulon repressor / proline dehydrogenase / delta 1-pyrroline-5-carboxylate dehydrogenase: putA.
  Glycolaldehyde <=> Glycolate. Glycolaldehyde + NAD+ + H2O <=> Glycolate + NADH + H+ (R01333, EC 1.2.1.21). Catalysed by lactaldehyde dehydrogenase / glycolaldehyde dehydrogenase: KU54_014175.
  Pyridoxine <=> Pyridoxine phosphate. ATP + Pyridoxine <=> ADP + Pyridoxine phosphate (R01909, EC 2.7.1.35). Catalysed by pyridoxine kinase: pdxK (KU54_007210), KU54_011570.
  Glycine <=> L-2-Amino-3-oxobutanoic acid. Acetyl-CoA + Glycine <=> CoA + L-2-Amino-3-oxobutanoic acid (R00371, EC 2.3.1.29). Catalysed by glycine C-acetyltransferase: KU54_000765.
  Glycine <=> L-Threonine. L-Threonine <=> Glycine + Acetaldehyde (R00751, EC 4.1.2.48). Catalysed by threonine aldolase: KU54_017480.
  L-Threonine <=> L-2-Amino-3-oxobutanoic acid. L-Threonine + NAD+ <=> L-2-Amino-3-oxobutanoic acid + NADH + H+ (R01465, EC 1.1.1.103). Catalysed by threonine 3-dehydrogenase: tdh (KU54_000770).
  Ammonia <=> Hydroxylamine. Ammonia + NAD+ + H2O <=> Hydroxylamine + NADH + H+ (R00143, EC 1.7.99.1). Catalysed by hydroxylamine reductase: KU54_017460.
  Pyruvate <=> (S)-Lactate. (S)-Lactate + 2 Ferricytochrome c <=> Pyruvate + 2 Ferrocytochrome c + 2 H+ (R00196, EC 1.1.2.3). Catalysed by L-lactate dehydrogenase (cytochrome): lldD (KU54_000825), KU54_010685.
  Acetate <=> Acetyl adenylate. ATP + Acetate <=> Diphosphate + Acetyl adenylate (R00316, EC 6.2.1.1). Catalysed by acetyl-CoA synthetase: KU54_024990.
  Acetyl adenylate <=> Acetyl-CoA. Acetyl adenylate + CoA <=> AMP + Acetyl-CoA (R00236, EC 6.2.1.1). Catalysed by acetyl-CoA synthetase: KU54_024990.
  Acetaldehyde <=> Acetate. Acetaldehyde + NADP+ + H2O <=> Acetate + NADPH + H+ (R00711, EC 1.2.1.-). Catalysed by aldehyde dehydrogenase: KU54_006165.
  Acetaldehyde <=> Phosphonoacetaldehyde. Phosphonoacetaldehyde + H2O <=> Acetaldehyde + Orthophosphate (R00747, EC 3.11.1.1). Catalysed by phosphonoacetaldehyde hydrolase: KU54_000215.
  Methylphosphonate <=> alpha-D-Ribose 1-methylphosphonate 5-triphosphate. ATP + Methylphosphonate <=> alpha-D-Ribose 1-methylphosphonate 5-triphosphate + Adenine (R10185, EC 2.7.8.37). Catalysed by alpha-D-ribose 1-methylphosphonate 5-triphosphate synthase subunit PhnL: KU54_024895; alpha-D-ribose 1-methylphosphonate 5-triphosphate synthase subunit PhnI: KU54_024880; alpha-D-ribose 1-methylphosphonate 5-triphosphate synthase subunit PhnH: phnH (KU54_024875); alpha-D-ribose 1-methylphosphonate 5-triphosphate synthase subunit PhnG: KU54_024870.
  alpha-D-Ribose 1-methylphosphonate 5-triphosphate <=> alpha-D-Ribose 1-methylphosphonate 5-phosphate. alpha-D-Ribose 1-methylphosphonate 5-triphosphate + H2O <=> alpha-D-Ribose 1-methylphosphonate 5-phosphate + Diphosphate (R10186, EC 3.6.1.63). Catalysed by alpha-D-ribose 1-methylphosphonate 5-triphosphate diphosphatase: KU54_024900.
  alpha-D-Ribose 1-methylphosphonate 5-phosphate <=> alpha-D-Ribose 1,2-cyclic phosphate 5-phosphate. alpha-D-Ribose 1-methylphosphonate 5-phosphate + S-Adenosyl-L-methionine + Reduced acceptor <=> alpha-D-Ribose 1,2-cyclic phosphate 5-phosphate + Methane + L-Methionine + 5'-Deoxyadenosine + Acceptor (R10204, EC 4.7.1.1). Catalysed by alpha-D-ribose 1-methylphosphonate 5-phosphate C-P lyase: KU54_024885.
  alpha-D-Ribose 1,2-cyclic phosphate 5-phosphate <=> D-Ribose 1,5-bisphosphate. alpha-D-Ribose 1,2-cyclic phosphate 5-phosphate + H2O <=> D-Ribose 1,5-bisphosphate (R10205, EC 3.1.4.55). Catalysed by phosphoribosyl 1,2-cyclic phosphate phosphodiesterase: phnP (KU54_024910).
  D-Ribose 1,5-bisphosphate <=> 5-Phospho-alpha-D-ribose 1-diphosphate. D-Ribose 1,5-bisphosphate + ATP <=> 5-Phospho-alpha-D-ribose 1-diphosphate + ADP (R06836, EC 2.7.4.23). Catalysed by ribose 1,5-bisphosphokinase: KU54_024905.
  (S)-Lactate <=> Lactoyl-CoA. Lactoyl-CoA + Propanoate <=> (S)-Lactate + Propanoyl-CoA (R01449, EC 2.8.3.1). Catalysed by propionate CoA-transferase: KU54_013070.
  Methylglyoxal <=> Pyruvate. Methylglyoxal + NAD+ + H2O <=> Pyruvate + NADH + H+ (R00203, EC 1.2.1.22). Catalysed by lactaldehyde dehydrogenase / glycolaldehyde dehydrogenase: KU54_014175.
  Acetyl phosphate <=> Acetate. Acetyl phosphate + H2O <=> Acetate + Orthophosphate (R00317, EC 3.6.1.7). Catalysed by acylphosphatase: KU54_017010.
  Pyruvate <=> Acetyl-CoA. Acetyl-CoA + Formate <=> CoA + Pyruvate (R00212, EC 2.3.1.54). Catalysed by formate C-acetyltransferase: KU54_009885, KU54_017330.
  Pyruvate <=> (S)-Lactate. (S)-Lactate + NAD+ <=> Pyruvate + NADH + H+ (R00703, EC 1.1.1.27). Catalysed by L-lactate dehydrogenase: ldh (KU54_013415).
  Pyruvate <=> (R)-Lactate. (R)-Lactate + NAD+ <=> Pyruvate + NADH + H+ (R00704, EC 1.1.1.28). Catalysed by D-lactate dehydrogenase (quinone): KU54_008240; D-lactate dehydrogenase: KU54_014400.
  Pyruvate <=> L-Cysteine. L-Cysteine + H2O <=> Hydrogen sulfide + Pyruvate + Ammonia (R00782, EC 4.4.1.1, 4.4.1.13). Catalysed by cystathionine gamma-lyase: KU54_003730; cysteine-S-conjugate beta-lyase: KU54_003640; cysteine-S-conjugate beta-lyase: KU54_014125.
  L-Cystine <=> Thiocysteine. L-Cystine + H2O <=> Pyruvate + Ammonia + Thiocysteine (R02408, EC 4.4.1.1, 4.4.1.13). Catalysed by cystathionine gamma-lyase: KU54_003730; cysteine-S-conjugate beta-lyase: KU54_003640; cysteine-S-conjugate beta-lyase: KU54_014125.
  L-Cysteate <=> 3-Sulfopyruvate. L-Cysteate + 2-Oxoglutarate <=> 3-Sulfopyruvate + L-Glutamate (R02433, EC 2.6.1.1). Catalysed by aspartate aminotransferase: KU54_017210.
  D-Alanine <=> D-Alanyl-D-alanine. ATP + 2 D-Alanine <=> ADP + Orthophosphate + D-Alanyl-D-alanine (R01150, EC 6.3.2.4). Catalysed by D-alanine-D-alanine ligase: KU54_021160, ddl (KU54_022420).
  Pyruvate <=> Mercaptopyruvate. Mercaptopyruvate + Thioredoxin <=> Hydrogen sulfide + Pyruvate + Thioredoxin disulfide (R03105, EC 2.8.1.2). Catalysed by thiosulfate/3-mercaptopyruvate sulfurtransferase: sseA (KU54_006780).
  L-Cysteine <=> D-Cysteine (R00903, EC 5.1.1.10). Catalysed by amino-acid racemase: KU54_004845.
  D-Cysteine <=> Pyruvate. D-Cysteine + H2O <=> Hydrogen sulfide + Ammonia + Pyruvate (R01874, EC 4.4.1.15). Catalysed by D-cysteine desulfhydrase: KU54_009205.
  Pyruvate <=> Acetate. Pyruvate + Ubiquinone + H2O <=> Acetate + Ubiquinol + CO2 (R03145, EC 1.2.5.1). Catalysed by pyruvate dehydrogenase (quinone): KU54_017475.
  3-Sulfinylpyruvate <=> 3-Sulfino-L-alanine. 3-Sulfino-L-alanine + 2-Oxoglutarate <=> 3-Sulfinylpyruvate + L-Glutamate (R02619, EC 2.6.1.1). Catalysed by aspartate aminotransferase: KU54_017210.
  L-Cysteine + [Enzyme]-cysteine <=> [Enzyme]-S-sulfanylcysteine. [Enzyme]-cysteine + L-Cysteine <=> [Enzyme]-S-sulfanylcysteine + L-Alanine (R07460, EC 2.8.1.7). Catalysed by cysteine desulfurase: KU54_006730.
  Taurine <=> Sulfoacetaldehyde. Taurine + 2-Oxoglutarate <=> Sulfoacetaldehyde + L-Glutamate (R01684, EC 2.6.1.55). Catalysed by taurine---2-oxoglutarate transaminase: KU54_019410.
  Sulfoacetaldehyde <=> 2-Hydroxyethanesulfonate. Sulfoacetaldehyde + NADPH + H+ <=> 2-Hydroxyethanesulfonate + NADP+ (R02600, EC 1.1.1.313). Catalysed by sulfoacetaldehyde reductase: KU54_019415.
  Pyruvate <=> (R)-Lactate. (R)-Lactate + Quinone <=> Pyruvate + Hydroquinone (R11591, EC 1.1.5.12). Catalysed by D-lactate dehydrogenase (quinone): KU54_008240.
